Sulfur metabolism in Salmonella enterica subsp enterica serovar Agona str 26 F 98
Subsystem of AGORA2 Salmonella enterica subsp enterica serovar Agona str 26 F 98, a genome-scale metabolic model of Salmonella enterica subsp enterica serovar Agona str 26 F 98, version 2.01. It holds 12 reactions and 20 genes.

1. S-Alkyl-L-cysteine S-oxide alkyl-sulfenate-lyase (ACOASL)
   S-Alkyl-L-cysteine S-oxide <-> 2-aminoacrylic acid + Alkyl sulfenate  (cytosol)
   Genes: WP_000130270.1 or SA26_RS28325

2. thiol-containing-reductant:hydroperoxide oxidoreductase (H2O2OR)
   2 Aryl thiol + Hydroperoxide <-> H2O + alcohol + Oxidized thiol-containing reductant (R-S-S-R)  (cytosol)
   Genes: WP_000152297.1 or WP_001068686.1

3. 2-mercaptoethanesulfonate,acetoacetate:NADP+ oxidoreductase (MESAAOR)
   Acetoacetate + Coenzyme M + NADP+ <-> CO2 + NADPH + 2-(2-Oxopropylthio)ethanesulfonate  (cytosol)
   Genes: WP_000537407.1

4. S-Methyl-3-phospho-1-thio-D-glycerate phosphohydrolase (MPTGPH)
   H2O + S-Methyl-3-phospho-1-thio-D-glycerate <-> H+ + S-Methyl-1-thio-D-glycerate + phosphate  (cytosol)
   Genes: WP_000359652.1 or SA26_RS26280

5. Sulfoacetaldehyde acetyltransferase (SACALDACT), EC 2.3.3.15
   phosphate + Sulfoacetaldehyde -> Acetyl phosphate + H+ + Sulfite  (cytosol)
   Genes: WP_000132749.1 or SA26_RS22190

6. sulfite reductase (NADPH2) (SULRi), EC 1.8.1.2
   5 H+ + 3 NADPH + Sulfite -> 3 H2O + Hydrogen sulfide + 3 NADP+  (cytosol)
   Genes: 1265681.3.2742_14.peg or 1265681.3.2743_15.peg

7. Thiosulfate thiol sulfurtransferase (TSULST)
   2 Reduced glutathione + thiosulfate(2-) <-> Oxidized glutathione + Hydrogen sulfide + Sulfite  (cytosol)
   Genes: WP_000143862.1

8. Thiosulfate Sulfurtransferase (THSFST), EC 2.8.1.1
   hydrogen cyanide + thiosulfate(2-) <-> H+ + Sulfite + thiocyanate  (cytosol)
   Genes: SA26_RS25330

9. Sulfate adenyltransferase (SADT2), EC 2.7.7.4
   ATP + GTP + H2O + sulfate -> 5-adenylyl sulfate(2-) + GDP + phosphate + Diphosphate  (cytosol)
   Genes: (SA26_RS18760 or WP_000372384.1) and SA26_RS18755

10. 3-Phosphoadenylylsulfate:triglucosyl-1-O-alkyl-2-O-acylglycerol 6-sulfotransferase (TGAAGST)
   alpha-D-Glucosyl-1,6-alpha-D-glucosyl-1,6-alpha-D-glucosyl-1,3-1-O- alkyl-2-O-acylglycerol + Phosphoadenosine phosphosulfate <-> 6-Sulfo-alpha-D-glucosyl-1,6-alpha-D-glucosyl-1,6-alpha-D-glucosyl- 1,3-1-O-alkyl-2-O-acylglycerol + H+ + adenosine 3,5-bismonophosphate(4-)  (cytosol)
   Genes: WP_000899638.1 or WP_000460265.1

11. AMP,sulfite:thioredoxin-disulfide oxidoreductase(adenosine-5-phosphosulfate-forming) (PAAMOR), EC 1.8.4.10
   H2O + Phosphoadenosine phosphosulfate + Reduced thioredoxin -> AMP + 2 H+ + phosphate + Sulfite + Oxidized thioredoxin  (cytosol)
   Genes: SA26_RS19410 and unknown gene

12. Thioredoxin reductase (EC 1.8.1.9) (TRDRr)
   H+ + NADPH + Oxidized thioredoxin <-> NADP+ + Reduced thioredoxin  (cytosol)
   Genes: SA26_RS26325

Genes: WP_000130270.1, SA26_RS28325, WP_000152297.1, WP_001068686.1, WP_000537407.1, WP_000359652.1, SA26_RS26280, SA26_RS19410, WP_000132749.1, SA26_RS22190, SA26_RS18760, WP_000372384.1, SA26_RS18755, 1265681.3.2742_14.peg, 1265681.3.2743_15.peg, WP_000899638.1, WP_000460265.1, SA26_RS25330, SA26_RS26325, WP_000143862.1